A KEGG organism pathway
Organism: Enterococcus faecalis ATCC 29212 (Prokaryotes > Bacteria > Bacilli > Enterococcus)
The steps and any description are KEGG's general ones. This genome's genes are matched to them by orthology.

Genes
eno (DR75_922): phosphopyruvate hydratase [K01689; EC 4.2.1.11]
pnp (DR75_1788): polyribonucleotide nucleotidyltransferase [K00962; EC 2.7.7.8]
rnr (DR75_1322): ribonuclease R [K12573; EC 3.1.13.1]
DR75_2786: hypothetical protein [K05592; EC 5.6.2.7]
recQ (DR75_1206): ATP-dependent DNA helicase RecQ [K03654; EC 5.6.2.4]
DR75_549: ATP-dependent DNA helicase, RecQ family protein [K03654; EC 5.6.2.4]
rho (DR75_240): transcription termination factor Rho [K03628]
rny (DR75_1885): ribonuclease Y [K18682; EC 3.1.-.-]
DR75_1618: hypothetical protein [K12574; EC 3.1.-.-]
DR75_250: metallo-beta-lactamase superfamily protein [K12574; EC 3.1.-.-]
pfkA (DR75_104): 6-phosphofructokinase [K00850; EC 2.7.1.11]
dnaK (DR75_372): chaperone protein DnaK [K04043]
groL (DR75_1334): chaperonin GroL [K04077; EC 5.6.1.7]
DR75_1599: hypothetical protein

The pathway described above: RNA degradation - Enterococcus faecalis ATCC 29212
KEGG pathway efq03018
Class: Genetic Information Processing > Folding, sorting and degradation
